A KEGG organism pathway
Organism: Micromonospora sp. SH-82 (Prokaryotes > Bacteria > Actinomycetota > Micromonospora)
Genes are placed on KEGG's reference pathway by orthology. The organism may not use every step.
Only part of this genome's gene assignments is listed here.

## Reaction sequence 1
1) Pyruvate + Thiamin diphosphate => 2-(alpha-Hydroxyethyl)thiamine diphosphate. Pyruvate + Thiamin diphosphate <=> 2-(alpha-Hydroxyethyl)thiamine diphosphate + CO2 (R00014, EC 1.2.4.1). Catalysed by pyruvate dehydrogenase E1 component: aceE (WHN02_25255).
2) 2-(alpha-Hydroxyethyl)thiamine diphosphate + Enzyme N6-(lipoyl)lysine <=> [Dihydrolipoyllysine-residue acetyltransferase] S-acetyldihydrolipoyllysine + Thiamin diphosphate (R03270, EC 1.2.4.1). Catalysed by pyruvate dehydrogenase E1 component: aceE.
3) [Dihydrolipoyllysine-residue acetyltransferase] S-acetyldihydrolipoyllysine <=> Acetyl-CoA + Enzyme N6-(dihydrolipoyl)lysine. Acetyl-CoA + Enzyme N6-(dihydrolipoyl)lysine <=> CoA + [Dihydrolipoyllysine-residue acetyltransferase] S-acetyldihydrolipoyllysine (R02569, EC 2.3.1.12). Catalysed by pyruvate dehydrogenase E2 component (dihydrolipoyllysine-residue acetyltransferase): sucB (WHN02_24880).
* Alternative to steps 1-3: Pyruvate => Acetyl-CoA. Pyruvate + CoA + NAD+ <=> Acetyl-CoA + CO2 + NADH + H+ (R00209, EC 1.2.1.104). Catalysed by pyruvate dehydrogenase E1 component: aceE; dihydrolipoyl dehydrogenase: lpdA (WHN02_24875); pyruvate dehydrogenase E2 component (dihydrolipoyllysine-residue acetyltransferase): sucB. Alternatively: 2 Reduced ferredoxin + Acetyl-CoA + CO2 + 2 H+ <=> 2 Oxidized ferredoxin + Pyruvate + CoA (R01196, EC 1.2.7.11). Catalysed by 2-oxoglutarate/2-oxoacid ferredoxin oxidoreductase subunit beta: WHN02_07905.
4) Enzyme N6-(dihydrolipoyl)lysine <=> Enzyme N6-(lipoyl)lysine. Enzyme N6-(dihydrolipoyl)lysine + NAD+ <=> Enzyme N6-(lipoyl)lysine + NADH + H+ (R07618, EC 1.8.1.4). Catalysed by dihydrolipoyl dehydrogenase: lpdA.

## Reaction sequence 2 (genes listed for only part of it)
1) 2-Oxoglutarate + Enzyme N6-(lipoyl)lysine => [Dihydrolipoyllysine-residue succinyltransferase] S-succinyldihydrolipoyllysine. Reaction R00621 then R03316 or R01700.
2) [Dihydrolipoyllysine-residue succinyltransferase] S-succinyldihydrolipoyllysine <=> Succinyl-CoA + Enzyme N6-(dihydrolipoyl)lysine. Reaction R02570.
3) Enzyme N6-(dihydrolipoyl)lysine <=> Enzyme N6-(lipoyl)lysine. Reaction R07618 (lpdA), as in step 4 of reaction sequence 1.
* Alternative to steps 1-2: 2-Oxoglutarate <=> Succinyl-CoA. 2 Reduced ferredoxin + Succinyl-CoA + CO2 + 2 H+ <=> 2 Oxidized ferredoxin + 2-Oxoglutarate + CoA (R01197, EC 1.2.7.11, 1.2.7.3). Catalysed by 2-oxoglutarate/2-oxoacid ferredoxin oxidoreductase subunit beta: WHN02_07905.
4) Succinyl-CoA <=> Succinate. ATP + Succinate + CoA <=> ADP + Orthophosphate + Succinyl-CoA (R00405, EC 6.2.1.5). Catalysed by succinyl-CoA synthetase alpha subunit: sucD (WHN02_01065); succinyl-CoA synthetase beta subunit: sucC (WHN02_01070).
5) Succinate <=> Fumarate. Quinone + Succinate <=> Hydroquinone + Fumarate (R02164, EC 1.3.5.1). Catalysed by succinate dehydrogenase flavoprotein subunit: WHN02_13045.
6) Fumarate <=> (S)-Malate. Reaction R01082.
7) (S)-Malate => Oxaloacetate. Reaction R00342 or R00361.

Name of this pathway: Citrate cycle (TCA cycle) - Micromonospora sp. SH-82
KEGG pathway micn00020
Class: Metabolism > Carbohydrate metabolism

## Modules complete in this genome
* Citrate cycle, second carbon oxidation, 2-oxoglutarate => oxaloacetate (M00011)
* Gluconeogenesis, oxaloacetate => fructose-6P (M00003)
* Pyruvate oxidation, pyruvate => acetyl-CoA (M00307)
